A KEGG organism pathway
Organism: Mannheimia haemolytica D153 (Prokaryotes > Bacteria > other Gammaproteobacteria > Mannheimia)
Projected from a reference pathway through KEGG orthologs, so not all of it need apply to this organism.

## Reactions
* trans-3-Chloro-2-propene-1-ol => trans-3-Chloroallyl aldehyde. trans-3-Chloro-2-propene-1-ol + NAD+ <=> trans-3-Chloroallyl aldehyde + NADH + H+ (R05233, EC 1.1.1.1). Catalysed by acetaldehyde dehydrogenase / alcohol dehydrogenase: F382_03845.
* cis-3-Chloro-2-propene-1-ol => cis-3-Chloroallyl aldehyde. cis-3-Chloro-2-propene-1-ol + NAD+ <=> cis-3-Chloroallyl aldehyde + NADH + H+ (R05234, EC 1.1.1.1). Catalysed by acetaldehyde dehydrogenase / alcohol dehydrogenase: F382_03845.

This pathway is Chloroalkane and chloroalkene degradation - Mannheimia haemolytica D153.
KEGG pathway mhae00625
Class: Metabolism > Xenobiotics biodegradation and metabolism
